One subsystem of 374930.9 (emmamglass/PATHGENN), a genome-scale metabolic model of Haemophilus influenzae PittEE: 5 reactions and 7 genes.
The model file names no subsystems; reactions are grouped by the subsystem or pathway that their identifiers have in BiGG, VMH, KEGG or MetaCyc, so a group may be only a fragment of its pathway.
The model names genes by KEGG entries, such as rub:GBA63_06605. These are probably homologs, not this organism's own genes.

1. Phosphatidylglycerol:Membrane-Derived-Oligosaccharide-D-Glucose Glycerophosphotransferase, EC 2.7.8.20
   Diglucosyl-diacylglycerol + Phosphatidylglycerol ⇌ Glycerophosphoglycoglycerolipid + 1,2-Diacyl-sn-glycerol  (cytosol)
   Genes: rub:GBA63_06605 or hhd:HBHAL_2442 or rus:RBI_I01182

2. ATP:1,2-diacylglycerol 3-phosphotransferase, EC 2.7.1.107
   1,2-Diacyl-sn-glycerol + ATP ⇌ 1,2-diacyl-sn-glycerol 3-phosphate + ADP + H+  (cytosol)
   Genes: hit:NTHI0453

3. UDPglucose:1,2-diacylglycerol 3-D-glucosyltransferase, EC 2.4.1.157, 2.4.1.336
   UDP-glucose + 1,2-Diacyl-sn-glycerol ⇌ Glcbeta1->3acyl2Gro + UDP  (cytosol)
   Genes: mpz:Marpi_0366

4. Monoacylglycerol Acylhydrolase, EC 3.1.1.23, 3.1.1.79
   Glyceride + H2O ⇌ Carboxylic acid + H+ + Glycerol  (cytosol)
   Genes: dfd:Desfe_0908

5. ATP:glycerol 3-phosphotransferase, EC 2.7.1.30
   Glycerol + ATP ⇌ ADP + H+ + Glycerol-3-phosphate  (cytosol)
   Genes: hip:CGSHiEE_08730

Subsystem: Glycerolipid metabolism